Pathway: Biosynthesis of secondary metabolites - Bradyrhizobium cosmicum (part 1 of 3)
KEGG pathway brs01110
Organism: Bradyrhizobium cosmicum (Prokaryotes > Bacteria > Alphaproteobacteria > Bradyrhizobium)
Derived from the reference map by orthology, which does not show that the pathway is active here.
Class: Pathway map

[Valine/isoleucine biosynthesis, pyruvate => valine / 2-oxobutanoate => isoleucine (module M00019, complete in this genome)]
(1) Pyruvate <=> (S)-2-Acetolactate. (S)-2-Acetolactate + CO2 <=> 2 Pyruvate (R00226, EC 2.2.1.6). Catalysed by acetolactate synthase I/II/III large subunit: iivG (S23_14630), ilvI (S23_18350), S23_42320, S23_50460, S23_58530; acetolactate synthase I/III small subunit: ilvH (S23_18370).
(2) (S)-2-Acetolactate <=> 3-Hydroxy-3-methyl-2-oxobutanoic acid (R05071, EC 1.1.1.86). Catalysed by ketol-acid reductoisomerase: ilvC (S23_18410).
(3) 3-Hydroxy-3-methyl-2-oxobutanoic acid <=> (R)-2,3-Dihydroxy-3-methylbutanoate. (R)-2,3-Dihydroxy-3-methylbutanoate + NADP+ <=> 3-Hydroxy-3-methyl-2-oxobutanoic acid + NADPH + H+ (R04440, EC 1.1.1.86). Catalysed by ketol-acid reductoisomerase: ilvC.
- Alternative to steps 2-3: (S)-2-Acetolactate => (R)-2,3-Dihydroxy-3-methylbutanoate. (R)-2,3-Dihydroxy-3-methylbutanoate + NADP+ <=> (S)-2-Acetolactate + NADPH + H+ (R04439, EC 1.1.1.86). Catalysed by ketol-acid reductoisomerase: ilvC.
(4) (R)-2,3-Dihydroxy-3-methylbutanoate <=> 3-Methyl-2-oxobutanoic acid. (R)-2,3-Dihydroxy-3-methylbutanoate <=> 3-Methyl-2-oxobutanoic acid + H2O (R04441, EC 4.2.1.9). Catalysed by dihydroxy-acid dehydratase: S23_21830, ilvD (S23_34010), ilvD (S23_35720).
(5) 3-Methyl-2-oxobutanoic acid <=> L-Valine. L-Valine + 2-Oxoglutarate <=> 3-Methyl-2-oxobutanoic acid + L-Glutamate (R01214, EC 2.6.1.42). Catalysed by branched-chain amino acid aminotransferase: ilvE (S23_05730), S23_60900.
(6) New starting compound: 2-Oxobutanoate <=> (S)-2-Aceto-2-hydroxybutanoate. Pyruvate + 2-Oxobutanoate <=> (S)-2-Aceto-2-hydroxybutanoate + CO2 (R08648, EC 2.2.1.6). Catalysed by acetolactate synthase I/II/III large subunit: iivG, ilvI, S23_42320, S23_50460, S23_58530; acetolactate synthase I/III small subunit: ilvH.
(7) (S)-2-Aceto-2-hydroxybutanoate <=> (R)-3-Hydroxy-3-methyl-2-oxopentanoate (R05069, EC 1.1.1.86). Catalysed by ketol-acid reductoisomerase: ilvC.
(8) (R)-3-Hydroxy-3-methyl-2-oxopentanoate <=> (R)-2,3-Dihydroxy-3-methylpentanoate. (R)-2,3-Dihydroxy-3-methylpentanoate + NADP+ <=> (R)-3-Hydroxy-3-methyl-2-oxopentanoate + NADPH + H+ (R05068, EC 1.1.1.86). Catalysed by ketol-acid reductoisomerase: ilvC.
(9) (R)-2,3-Dihydroxy-3-methylpentanoate <=> (S)-3-Methyl-2-oxopentanoic acid. (R)-2,3-Dihydroxy-3-methylpentanoate <=> (S)-3-Methyl-2-oxopentanoic acid + H2O (R05070, EC 4.2.1.9). Catalysed by dihydroxy-acid dehydratase: S23_21830, ilvD.
(10) (S)-3-Methyl-2-oxopentanoic acid <=> L-Isoleucine. L-Isoleucine + 2-Oxoglutarate <=> (S)-3-Methyl-2-oxopentanoic acid + L-Glutamate (R02199, EC 2.6.1.42). Catalysed by branched-chain amino acid aminotransferase: ilvE, S23_60900.

[Histidine biosynthesis, PRPP => histidine (module M00026, complete in this genome)]
(1) 5-Phospho-alpha-D-ribose 1-diphosphate <=> 1-(5-Phospho-D-ribosyl)-ATP. 1-(5-Phospho-D-ribosyl)-ATP + Diphosphate <=> ATP + 5-Phospho-alpha-D-ribose 1-diphosphate (R01071, EC 2.4.2.17). Catalysed by ATP phosphoribosyltransferase: hisG (S23_61550); ATP phosphoribosyltransferase regulatory subunit: S23_61540.
(2) 1-(5-Phospho-D-ribosyl)-ATP <=> Phosphoribosyl-AMP. 1-(5-Phospho-D-ribosyl)-ATP + H2O <=> Phosphoribosyl-AMP + Diphosphate (R04035, EC 3.6.1.31). Catalysed by phosphoribosyl-ATP pyrophosphohydrolase: hisE (S23_01800), his2 (S23_64770).
(3) Phosphoribosyl-AMP <=> 5-(5-Phospho-D-ribosylaminoformimino)-1-(5-phosphoribosyl)-imidazole-4-carboxamide. Phosphoribosyl-AMP + H2O <=> 5-(5-Phospho-D-ribosylaminoformimino)-1-(5-phosphoribosyl)-imidazole-4-carboxamide (R04037, EC 3.5.4.19). Catalysed by phosphoribosyl-AMP cyclohydrolase: hisI (S23_27270).
(4) 5-(5-Phospho-D-ribosylaminoformimino)-1-(5-phosphoribosyl)-imidazole-4-carboxamide <=> N-(5'-Phospho-D-1'-ribulosylformimino)-5-amino-1-(5''-phospho-D-ribosyl)-4-imidazolecarboxamide (R04640, EC 5.3.1.16). Catalysed by phosphoribosylformimino-5-aminoimidazole carboxamide ribotide isomerase: hisA (S23_01820).
(5) N-(5'-Phospho-D-1'-ribulosylformimino)-5-amino-1-(5''-phospho-D-ribosyl)-4-imidazolecarboxamide <=> D-erythro-1-(Imidazol-4-yl)glycerol 3-phosphate. N-(5'-Phospho-D-1'-ribulosylformimino)-5-amino-1-(5''-phospho-D-ribosyl)-4-imidazolecarboxamide + L-Glutamine <=> D-erythro-1-(Imidazol-4-yl)glycerol 3-phosphate + 1-(5'-Phosphoribosyl)-5-amino-4-imidazolecarboxamide + L-Glutamate (R04558, EC 4.3.2.10). Catalysed by imidazole glycerol-phosphate synthase subunit HisF: hisF (S23_01810); imidazole glycerol-phosphate synthase subunit HisH: hisH (S23_01830).
(6) D-erythro-1-(Imidazol-4-yl)glycerol 3-phosphate <=> 3-(Imidazol-4-yl)-2-oxopropyl phosphate. D-erythro-1-(Imidazol-4-yl)glycerol 3-phosphate <=> 3-(Imidazol-4-yl)-2-oxopropyl phosphate + H2O (R03457, EC 4.2.1.19). Catalysed by imidazoleglycerol-phosphate dehydratase: hisB (S23_01850).
(7) 3-(Imidazol-4-yl)-2-oxopropyl phosphate <=> L-Histidinol phosphate. L-Histidinol phosphate + 2-Oxoglutarate <=> 3-(Imidazol-4-yl)-2-oxopropyl phosphate + L-Glutamate (R03243, EC 2.6.1.9). Catalysed by histidinol-phosphate aminotransferase: hisC (S23_20680), hisC (S23_63960).
(8) L-Histidinol phosphate <=> L-Histidinol. L-Histidinol phosphate + H2O <=> L-Histidinol + Orthophosphate (R03013, EC 3.1.3.15). Catalysed by histidinol-phosphatase: S23_45720, S23_62980.
(9) L-Histidinol <=> L-Histidinal. L-Histidinol + NAD+ <=> L-Histidinal + NADH + H+ (R03012, EC 1.1.1.23). Catalysed by histidinol dehydrogenase: hisD (S23_65360).
(10) L-Histidinal <=> L-Histidine. L-Histidinal + H2O + NAD+ <=> L-Histidine + NADH + H+ (R01163, EC 1.1.1.23). Catalysed by histidinol dehydrogenase: hisD.

[Shikimate pathway, phosphoenolpyruvate + erythrose-4P => chorismate (module M00022, complete in this genome)]
(1) Phosphoenolpyruvate + D-Erythrose 4-phosphate <=> 2-Dehydro-3-deoxy-D-arabino-heptonate 7-phosphate. Phosphoenolpyruvate + D-Erythrose 4-phosphate + H2O <=> 2-Dehydro-3-deoxy-D-arabino-heptonate 7-phosphate + Orthophosphate (R01826, EC 2.5.1.54). Catalysed by 3-deoxy-7-phosphoheptulonate synthase: aroG (S23_38860), S23_44630.
(2) 2-Dehydro-3-deoxy-D-arabino-heptonate 7-phosphate <=> 3-Dehydroquinate. 2-Dehydro-3-deoxy-D-arabino-heptonate 7-phosphate <=> 3-Dehydroquinate + Orthophosphate (R03083, EC 4.2.3.4). Catalysed by 3-dehydroquinate synthase: aroB (S23_06140).
(3) 3-Dehydroquinate <=> 3-Dehydroshikimate. 3-Dehydroquinate <=> 3-Dehydroshikimate + H2O (R03084, EC 4.2.1.10). Catalysed by 3-dehydroquinate dehydratase II: S23_36560, aroQ (S23_39910).
(4) 3-Dehydroshikimate <=> Shikimate. Shikimate + NADP+ <=> 3-Dehydroshikimate + NADPH + H+ (R02413, EC 1.1.1.25). Catalysed by shikimate dehydrogenase: aroE (S23_60240).
(5) Shikimate <=> Shikimate 3-phosphate. ATP + Shikimate <=> ADP + Shikimate 3-phosphate (R02412, EC 2.7.1.71). Catalysed by shikimate kinase: S23_06130.
(6) Shikimate 3-phosphate <=> 5-O-(1-Carboxyvinyl)-3-phosphoshikimate. Phosphoenolpyruvate + Shikimate 3-phosphate <=> Orthophosphate + 5-O-(1-Carboxyvinyl)-3-phosphoshikimate (R03460, EC 2.5.1.19). Catalysed by 3-phosphoshikimate 1-carboxyvinyltransferase: aroA (S23_00950).
(7) 5-O-(1-Carboxyvinyl)-3-phosphoshikimate <=> Chorismate. 5-O-(1-Carboxyvinyl)-3-phosphoshikimate <=> Chorismate + Orthophosphate (R01714, EC 4.2.3.5). Catalysed by chorismate synthase: aroC (S23_53330).

[Tryptophan biosynthesis, chorismate => tryptophan (module M00023, complete in this genome)]
(1) Chorismate <=> Anthranilate. Chorismate + Ammonia <=> Anthranilate + Pyruvate + H2O (R00985, EC 4.1.3.27). Catalysed by anthranilate synthase: trpE (S23_54990). Alternatively: Chorismate + L-Glutamine <=> Anthranilate + Pyruvate + L-Glutamate (R00986, EC 4.1.3.27). Catalysed by anthranilate synthase: trpE.
(2) Anthranilate <=> N-(5-Phospho-D-ribosyl)anthranilate. N-(5-Phospho-D-ribosyl)anthranilate + Diphosphate <=> Anthranilate + 5-Phospho-alpha-D-ribose 1-diphosphate (R01073, EC 2.4.2.18). Catalysed by anthranilate phosphoribosyltransferase: trpD (S23_33620).
(3) N-(5-Phospho-D-ribosyl)anthranilate <=> 1-(2-Carboxyphenylamino)-1-deoxy-D-ribulose 5-phosphate (R03509, EC 5.3.1.24). Catalysed by phosphoribosylanthranilate isomerase: trpF (S23_00890).
(4) 1-(2-Carboxyphenylamino)-1-deoxy-D-ribulose 5-phosphate <=> Indoleglycerol phosphate. 1-(2-Carboxyphenylamino)-1-deoxy-D-ribulose 5-phosphate <=> Indoleglycerol phosphate + CO2 + H2O (R03508, EC 4.1.1.48). Catalysed by indole-3-glycerol phosphate synthase: trpC (S23_33610).
(5) Indoleglycerol phosphate <=> L-Tryptophan. L-Serine + Indoleglycerol phosphate <=> L-Tryptophan + D-Glyceraldehyde 3-phosphate + H2O (R02722, EC 4.2.1.20). Catalysed by tryptophan synthase alpha chain: trpA (S23_00870); tryptophan synthase beta chain: trpB (S23_00880).

[Glyoxylate cycle (module M00012, complete in this genome)]
(1) Acetyl-CoA + Oxaloacetate <=> Citrate. Citrate + CoA <=> Acetyl-CoA + H2O + Oxaloacetate (R00351, EC 2.3.3.1). Catalysed by citrate synthase: cis (S23_06190), cisZ (S23_06200), gltA (S23_33420).
(2) Citrate <=> cis-Aconitate. Citrate <=> cis-Aconitate + H2O (R01325, EC 4.2.1.3). Catalysed by aconitate hydratase: acnA (S23_03750).
(3) cis-Aconitate <=> Isocitrate. Isocitrate <=> cis-Aconitate + H2O (R01900, EC 4.2.1.3). Catalysed by aconitate hydratase: acnA.
(4) Isocitrate <=> Glyoxylate. Isocitrate <=> Succinate + Glyoxylate (R00479, EC 4.1.3.1). Catalysed by isocitrate/methylisocitrate lyase: aceA (S23_55560).
(5) Acetyl-CoA + Glyoxylate <=> (S)-Malate. (S)-Malate + CoA <=> Acetyl-CoA + H2O + Glyoxylate (R00472, EC 2.3.3.9). Catalysed by malate synthase: glcB (S23_10380).
(6) (S)-Malate <=> Oxaloacetate. (S)-Malate + NAD+ <=> Oxaloacetate + NADH + H+ (R00342, EC 1.1.1.37). Catalysed by malate dehydrogenase: mdh (S23_03860).

[Threonine biosynthesis, aspartate => homoserine => threonine (module M00018, complete in this genome)]
(1) L-Aspartate <=> 4-Phospho-L-aspartate. ATP + L-Aspartate <=> ADP + 4-Phospho-L-aspartate (R00480, EC 2.7.2.4). Catalysed by aspartate kinase: lysC (S23_05860).
(2) 4-Phospho-L-aspartate <=> L-Aspartate 4-semialdehyde. L-Aspartate 4-semialdehyde + Orthophosphate + NADP+ <=> 4-Phospho-L-aspartate + NADPH + H+ (R02291, EC 1.2.1.11). Catalysed by aspartate-semialdehyde dehydrogenase: asd (S23_03390), asd (S23_34670).
(3) L-Aspartate 4-semialdehyde <=> L-Homoserine. L-Homoserine + NAD+ <=> L-Aspartate 4-semialdehyde + NADH + H+ (R01773, EC 1.1.1.3). Catalysed by homoserine dehydrogenase: hom (S23_39190). Alternatively: L-Homoserine + NADP+ <=> L-Aspartate 4-semialdehyde + NADPH + H+ (R01775, EC 1.1.1.3). Catalysed by homoserine dehydrogenase: hom.
(4) L-Homoserine <=> O-Phospho-L-homoserine. ATP + L-Homoserine <=> ADP + O-Phospho-L-homoserine (R01771, EC 2.7.1.39). Catalysed by homoserine kinase type II: thrB (S23_64860).
(5) O-Phospho-L-homoserine <=> L-Threonine. O-Phospho-L-homoserine + H2O <=> L-Threonine + Orthophosphate (R01466, EC 4.2.3.1). Catalysed by threonine synthase: thrC (S23_08010), S23_33910, S23_58590.

[Lycopene biosynthesis, geranylgeranyl-PP => lycopene (module M00097, complete in this genome)]
(1) Geranylgeranyl diphosphate <=> Prephytoene diphosphate. 2 Geranylgeranyl diphosphate <=> Diphosphate + Prephytoene diphosphate (R02065, EC 2.5.1.32). Catalysed by 15-cis-phytoene synthase: crtB (S23_19100), S23_34280.
(2) Prephytoene diphosphate <=> 15-cis-Phytoene. Prephytoene diphosphate <=> Diphosphate + 15-cis-Phytoene (R04218, EC 2.5.1.32). Catalysed by 15-cis-phytoene synthase: crtB, S23_34280.
(3) 15-cis-Phytoene <=> 15,9'-dicis-Phytofluene. Reaction R09653. No gene is listed for this step.
(4) 15,9'-dicis-Phytofluene <=> 9,15,9'-tricis-zeta-Carotene. Reaction R09654. No gene is listed for this step.
(5) 9,15,9'-tricis-zeta-Carotene <=> 9,9'-dicis-zeta-Carotene. Reaction R09655. No gene is listed for this step.
(6) 9,9'-dicis-zeta-Carotene <=> 7,9,9'-tricis-Neurosporene. Reaction R09656. No gene is listed for this step.
(7) 7,9,9'-tricis-Neurosporene <=> 7,9,7',9'-tetracis-Lycopene. Reaction R09658. No gene is listed for this step.
(8) 7,9,7',9'-tetracis-Lycopene <=> Lycopene. Reaction R07512. No gene is listed for this step.
(9) From the product of step 2: 15-cis-Phytoene <=> all-trans-Phytofluene. 15-cis-Phytoene + Acceptor <=> all-trans-Phytofluene + Reduced acceptor (R09692, EC 1.3.99.28, 1.3.99.29, 1.3.99.31). Catalysed by phytoene desaturase: crtI (S23_19090).
(10) all-trans-Phytofluene <=> all-trans-zeta-Carotene. all-trans-Phytofluene + Acceptor <=> all-trans-zeta-Carotene + Reduced acceptor (R04787, EC 1.3.99.28, 1.3.99.29, 1.3.99.31). Catalysed by phytoene desaturase: crtI.
(11) all-trans-zeta-Carotene <=> all-trans-Neurosporene. all-trans-zeta-Carotene + Reduced acceptor + Oxygen <=> all-trans-Neurosporene + 2 H2O + Acceptor (R04798, EC 1.3.99.26, 1.3.99.28, 1.3.99.31). Catalysed by phytoene desaturase: crtI.
(12) all-trans-Neurosporene <=> Lycopene. all-trans-Neurosporene + Reduced acceptor + Oxygen <=> Lycopene + Acceptor + 2 H2O (R04800, EC 1.3.99.26, 1.3.99.31). Catalysed by phytoene desaturase: crtI.

[Trehalose biosynthesis, D-glucose-1P => trehalose (module M00565, complete in this genome)]
(1) D-Glucose 1-phosphate <=> ADP-glucose. ATP + D-Glucose 1-phosphate <=> Diphosphate + ADP-glucose (R00948, EC 2.7.7.27). Catalysed by glucose-1-phosphate adenylyltransferase: S23_18760.
(2) ADP-glucose <=> Amylose. ADP-glucose + Amylose <=> ADP + Amylose (R02421, EC 2.4.1.21). Catalysed by starch synthase: S23_18750, S23_52210.
(3) Amylose <=> Starch (R02110, EC 2.4.1.18). Catalysed by 1,4-alpha-glucan branching enzyme: glgB (S23_15450).
(4) Starch <=> Maltodextrin. Starch + n H2O <=> (n+1) Maltodextrin (R11261, EC 3.2.1.68). Catalysed by isoamylase: S23_15440, S23_50600.
(5) Maltodextrin <=> 1-alpha-D-[(1->4)-alpha-D-Glucosyl](n-1)-alpha-D-glucopyranoside (R01824, EC 5.4.99.15). Catalysed by (1->4)-alpha-D-glucan 1-alpha-D-glucosylmutase: treY (S23_15420).
(6) 1-alpha-D-[(1->4)-alpha-D-Glucosyl](n-1)-alpha-D-glucopyranoside <=> alpha,alpha-Trehalose. 1-alpha-D-[(1->4)-alpha-D-Glucosyl](n-1)-alpha-D-glucopyranoside + H2O <=> alpha,alpha-Trehalose + Maltodextrin (R11256, EC 3.2.1.141). Catalysed by maltooligosyltrehalose trehalohydrolase: S23_15430.

[Spirilloxanthin biosynthesis, bacteria, lycopene => spirilloxanthin (module M01039, complete in this genome)]
(1) Lycopene <=> 1-Hydroxy-1,2-dihydrolycopene. Lycopene + H2O <=> 1-Hydroxy-1,2-dihydrolycopene (R07519, EC 4.2.1.131). Catalysed by carotenoid 1,2-hydratase: crtC (S23_19130).
(2) 1-Hydroxy-1,2-dihydrolycopene <=> 3,4-Dehydrorhodopin. 1-Hydroxy-1,2-dihydrolycopene + Acceptor <=> 3,4-Dehydrorhodopin + Reduced acceptor (R07520, EC 1.3.99.27). Catalysed by 1-hydroxycarotenoid 3,4-desaturase: crtD (S23_19140).
(3) 3,4-Dehydrorhodopin <=> Anhydrorhodovibrin. 3,4-Dehydrorhodopin + S-Adenosyl-L-methionine <=> Anhydrorhodovibrin + S-Adenosyl-L-homocysteine (R07521, EC 2.1.1.210). Catalysed by demethylspheroidene O-methyltransferase: crtF (S23_19160).
(4) Anhydrorhodovibrin <=> Rhodovibrin. Anhydrorhodovibrin + H2O <=> Rhodovibrin (R07522, EC 4.2.1.131). Catalysed by carotenoid 1,2-hydratase: crtC.
(5) Rhodovibrin <=> Hydroxyspirilloxanthin (R07523, EC 1.3.99.27). Catalysed by 1-hydroxycarotenoid 3,4-desaturase: crtD.
(6) Hydroxyspirilloxanthin <=> Spirilloxanthin. Hydroxyspirilloxanthin + S-Adenosyl-L-methionine <=> Spirilloxanthin + S-Adenosyl-L-homocysteine (R07524, EC 2.1.1.210). Catalysed by demethylspheroidene O-methyltransferase: crtF.

[Leucine biosynthesis, 2-oxoisovalerate => 2-oxoisocaproate (module M00432, complete in this genome)]
(1) 3-Methyl-2-oxobutanoic acid + Acetyl-CoA <=> alpha-Isopropylmalate. alpha-Isopropylmalate + CoA <=> Acetyl-CoA + 3-Methyl-2-oxobutanoic acid + H2O (R01213, EC 2.3.3.13). Catalysed by 2-isopropylmalate synthase: leuA (S23_18930), S23_44560.
(2) alpha-Isopropylmalate <=> (2R,3S)-3-Isopropylmalate. alpha-Isopropylmalate <=> 2-Isopropylmaleate + H2O (R03968, EC 4.2.1.33). Catalysed by 3-isopropylmalate/(R)-2-methylmalate dehydratase large subunit: leuC (S23_03540); 3-isopropylmalate/(R)-2-methylmalate dehydratase small subunit: leuD (S23_03470). Then: (2R,3S)-3-Isopropylmalate <=> 2-Isopropylmaleate + H2O (R04001, EC 4.2.1.33). Catalysed by 3-isopropylmalate/(R)-2-methylmalate dehydratase large subunit: leuC; 3-isopropylmalate/(R)-2-methylmalate dehydratase small subunit: leuD.
(3) (2R,3S)-3-Isopropylmalate => 4-Methyl-2-oxopentanoate. (2R,3S)-3-Isopropylmalate + NAD+ <=> (2S)-2-Isopropyl-3-oxosuccinate + NADH + H+ (R04426, EC 1.1.1.85). Catalysed by 3-isopropylmalate dehydrogenase: leuB (S23_03340), S23_52130, S23_52590. Then: 4-Methyl-2-oxopentanoate + CO2 <=> (2S)-2-Isopropyl-3-oxosuccinate (R01652). Non-enzymatic.

[Cysteine biosynthesis, serine => cysteine (module M00021, complete in this genome)]
(1) L-Serine <=> O-Acetyl-L-serine. L-Serine + Acetyl-CoA <=> O-Acetyl-L-serine + CoA (R00586, EC 2.3.1.30). Catalysed by serine O-acetyltransferase: cysE (S23_11740), cysE (S23_26690), S23_45980.
(2) O-Acetyl-L-serine + Hydrogen sulfide <=> L-Cysteine. O-Acetyl-L-serine + Hydrogen sulfide <=> L-Cysteine + Acetate (R00897, EC 2.5.1.47). Catalysed by cysteine synthase: S23_05680, cysK (S23_34740), cysK (S23_37330).

[Photorespiration (module M00532, partly present)]
(1) D-Ribulose 1,5-bisphosphate <=> 2-Phosphoglycolate + 3-Phospho-D-glycerate. D-Ribulose 1,5-bisphosphate + Oxygen <=> 3-Phospho-D-glycerate + 2-Phosphoglycolate (R03140, EC 4.1.1.39). Catalysed by ribulose-bisphosphate carboxylase large chain: cbbL (S23_53970); ribulose-bisphosphate carboxylase small chain: cbbS (S23_53960).
(2) 2-Phosphoglycolate <=> Glycolate. 2-Phosphoglycolate + H2O <=> Glycolate + Orthophosphate (R01334, EC 3.1.3.18). Catalysed by phosphoglycolate phosphatase: S23_03420, S23_30660, S23_34500, gph (S23_44950).
(3) Glycolate + Oxygen <=> Glyoxylate + Hydrogen peroxide (R00475, EC 1.1.3.15). Catalysed by glycolate dehydrogenase FAD-linked subunit: glcD (S23_61740); glycolate dehydrogenase FAD-binding subunit: glcE (S23_61730); glycolate dehydrogenase iron-sulfur subunit: glcF (S23_61720).
(4) Hydrogen peroxide <=> Oxygen. 2 Hydrogen peroxide <=> Oxygen + 2 H2O (R00009, EC 1.11.1.6). Catalysed by catalase: S23_13310, S23_39650.
(5) From the product of step 3: Glyoxylate + L-Glutamate <=> 2-Oxoglutarate + Glycine. Glycine + 2-Oxoglutarate <=> Glyoxylate + L-Glutamate (R00372, EC 2.6.1.44, 2.6.1.-). Catalysed by alanine-glyoxylate transaminase / serine-glyoxylate transaminase / serine-pyruvate transaminase: S23_04630, S23_22310; 2-aminoadipate transaminase: S23_53520.
- Alternative to step 5: Glyoxylate => Glycine. L-Alanine + Glyoxylate <=> Pyruvate + Glycine (R00369, EC 2.6.1.44, 2.6.1.-). Catalysed by alanine-glyoxylate transaminase / serine-glyoxylate transaminase / serine-pyruvate transaminase: S23_04630, S23_22310; 2-aminoadipate transaminase: S23_53520.
(6) Glycine <=> L-Serine. 5,10-Methylenetetrahydrofolate + Glycine + H2O <=> Tetrahydrofolate + L-Serine (R00945, EC 2.1.2.1). Catalysed by glycine hydroxymethyltransferase: glyA (S23_31760).
(7) L-Serine + Glyoxylate <=> Hydroxypyruvate + Glycine (R00588, EC 2.6.1.45). Catalysed by alanine-glyoxylate transaminase / serine-glyoxylate transaminase / serine-pyruvate transaminase: S23_04630, S23_22310.
(8) Hydroxypyruvate <=> D-Glycerate. D-Glycerate + NAD+ <=> Hydroxypyruvate + NADH + H+ (R01388, EC 1.1.1.26, 1.1.1.81). Catalysed by glyoxylate reductase: S23_00630; glyoxylate/hydroxypyruvate reductase: S23_11590, S23_16000. Alternatively: D-Glycerate + NADP+ <=> Hydroxypyruvate + NADPH + H+ (R01392, EC 1.1.1.79, 1.1.1.81). Catalysed by glyoxylate/hydroxypyruvate reductase: S23_11590, S23_16000.
(9) D-Glycerate <=> 3-Phospho-D-glycerate. Reaction R01514. No gene is listed for this step.
(10) From the product of step 7: Glycine <=> Ammonia. Glycine + Tetrahydrofolate + NAD+ <=> 5,10-Methylenetetrahydrofolate + Ammonia + CO2 + NADH + H+ (R01221, EC 1.4.1.27). Catalysed by glycine cleavage system P protein (glycine dehydrogenase): gcvP (S23_24920); dihydrolipoyl dehydrogenase: lpdA (S23_03930), S23_33900; glycine cleavage system T protein (aminomethyltransferase): gcvT (S23_24940); glycine cleavage system H protein: gcvH (S23_24930).

[Heme biosynthesis, plants and bacteria, glutamate => heme (module M00121, partly present)]
(1) L-Glutamate <=> L-Glutamyl-tRNA(Glu). tRNA(Glu) + L-Glutamate + ATP <=> L-Glutamyl-tRNA(Glu) + Diphosphate + AMP (R05578, EC 6.1.1.17). Catalysed by glutamyl-tRNA synthetase: gltX (S23_33430).
(2) L-Glutamyl-tRNA(Glu) <=> (S)-4-Amino-5-oxopentanoate. Reaction R04109. No gene is listed for this step.
(3) (S)-4-Amino-5-oxopentanoate <=> 5-Aminolevulinate. 5-Aminolevulinate <=> (S)-4-Amino-5-oxopentanoate (R02272, EC 5.4.3.8). Catalysed by glutamate-1-semialdehyde 2,1-aminomutase: S23_16770, S23_52580.
(4) 5-Aminolevulinate <=> Porphobilinogen. 2 5-Aminolevulinate <=> Porphobilinogen + 2 H2O (R00036, EC 4.2.1.24). Catalysed by porphobilinogen synthase: S23_31710.
(5) Porphobilinogen <=> Hydroxymethylbilane. 4 Porphobilinogen + H2O <=> Hydroxymethylbilane + 4 Ammonia (R00084, EC 2.5.1.61). Catalysed by hydroxymethylbilane synthase: hemC (S23_19030), hemC (S23_56100).
(6) Hydroxymethylbilane <=> Uroporphyrinogen III. Hydroxymethylbilane <=> Uroporphyrinogen III + H2O (R03165, EC 4.2.1.75). Catalysed by uroporphyrinogen-III synthase: S23_02640, S23_22880.
(7) Uroporphyrinogen III <=> Coproporphyrinogen III. Uroporphyrinogen III <=> Coproporphyrinogen III + 4 CO2 (R03197, EC 4.1.1.37). Catalysed by uroporphyrinogen decarboxylase: hemE (S23_19060), hemE (S23_56080).
(8) Coproporphyrinogen III <=> Protoporphyrinogen IX. Coproporphyrinogen III + Oxygen <=> Protoporphyrinogen IX + 2 CO2 + 2 H2O (R03220, EC 1.3.3.3). Catalysed by coproporphyrinogen III oxidase: hemF (S23_19110), hemF (S23_55060). Alternatively: Coproporphyrinogen III + 2 S-Adenosyl-L-methionine <=> Protoporphyrinogen IX + 2 CO2 + 2 L-Methionine + 2 5'-Deoxyadenosine (R06895, EC 1.3.98.3). Catalysed by oxygen-independent coproporphyrinogen III oxidase: hemN2 (S23_12340).
(9) Protoporphyrinogen IX => Protoporphyrin. Protoporphyrinogen IX + 3 Acceptor <=> Protoporphyrin + 3 Reduced acceptor (R12605, EC 1.3.99.-). Catalysed by protoporphyrinogen IX oxidase: S23_02010.
(10) Protoporphyrin <=> Heme. Protoporphyrin + Fe2+ <=> Heme + 2 H+ (R00310, EC 4.98.1.1). Catalysed by protoporphyrin/coproporphyrin ferrochelatase: hemH (S23_63180).

[Riboflavin biosynthesis, plants and bacteria, GTP => riboflavin/FMN/FAD (module M00125, partly present)]
(1) GTP <=> 2,5-Diamino-6-(5-phospho-D-ribosylamino)pyrimidin-4(3H)-one. GTP + 4 H2O <=> Formate + 2,5-Diamino-6-(5-phospho-D-ribosylamino)pyrimidin-4(3H)-one + 2 Orthophosphate (R00425, EC 3.5.4.25). Catalysed by 3,4-dihydroxy 2-butanone 4-phosphate synthase / GTP cyclohydrolase II: ribA (S23_53490).
(2) 2,5-Diamino-6-(5-phospho-D-ribosylamino)pyrimidin-4(3H)-one <=> 5-Amino-6-(5'-phosphoribosylamino)uracil. 2,5-Diamino-6-(5-phospho-D-ribosylamino)pyrimidin-4(3H)-one + H2O <=> 5-Amino-6-(5'-phosphoribosylamino)uracil + Ammonia (R03459, EC 3.5.4.26). Catalysed by diaminohydroxyphosphoribosylaminopyrimidine deaminase / 5-amino-6-(5-phosphoribosylamino)uracil reductase: ribD (S23_31780).
(3) 5-Amino-6-(5'-phosphoribosylamino)uracil <=> 5-Amino-6-(5'-phospho-D-ribitylamino)uracil. 5-Amino-6-(5'-phospho-D-ribitylamino)uracil + NADP+ <=> 5-Amino-6-(5'-phosphoribosylamino)uracil + NADPH + H+ (R03458, EC 1.1.1.193). Catalysed by diaminohydroxyphosphoribosylaminopyrimidine deaminase / 5-amino-6-(5-phosphoribosylamino)uracil reductase: ribD.
(4) 5-Amino-6-(5'-phospho-D-ribitylamino)uracil <=> 5-Amino-6-(1-D-ribitylamino)uracil. Reaction R07280. No gene is listed for this step.
(5) New starting compound: D-Ribulose 5-phosphate <=> L-3,4-Dihydroxybutan-2-one 4-phosphate. D-Ribulose 5-phosphate <=> L-3,4-Dihydroxybutan-2-one 4-phosphate + Formate (R07281, EC 4.1.99.12). Catalysed by 3,4-dihydroxy 2-butanone 4-phosphate synthase / GTP cyclohydrolase II: ribA.
(6) 5-Amino-6-(1-D-ribitylamino)uracil + L-3,4-Dihydroxybutan-2-one 4-phosphate <=> 6,7-Dimethyl-8-(D-ribityl)lumazine. 5-Amino-6-(1-D-ribitylamino)uracil + L-3,4-Dihydroxybutan-2-one 4-phosphate <=> 6,7-Dimethyl-8-(D-ribityl)lumazine + 2 H2O + Orthophosphate (R04457, EC 2.5.1.78). Catalysed by 6,7-dimethyl-8-ribityllumazine synthase: ribH (S23_31800), ribH (S23_60830).
(7) 6,7-Dimethyl-8-(D-ribityl)lumazine <=> Riboflavin. 2 6,7-Dimethyl-8-(D-ribityl)lumazine <=> Riboflavin + 5-Amino-6-(1-D-ribitylamino)uracil (R00066, EC 2.5.1.9). Catalysed by riboflavin synthase: ribE (S23_31790).
(8) Riboflavin <=> FMN. ATP + Riboflavin <=> ADP + FMN (R00549, EC 2.7.1.26). Catalysed by riboflavin kinase / FMN adenylyltransferase: ribF (S23_61130).
(9) FMN <=> FAD. ATP + FMN <=> Diphosphate + FAD (R00161, EC 2.7.7.2). Catalysed by riboflavin kinase / FMN adenylyltransferase: ribF.

[C5 isoprenoid biosynthesis, non-mevalonate pathway (module M00096, partly present)]
(1) D-Glyceraldehyde 3-phosphate + Pyruvate <=> 1-Deoxy-D-xylulose 5-phosphate. Pyruvate + D-Glyceraldehyde 3-phosphate <=> 1-Deoxy-D-xylulose 5-phosphate + CO2 (R05636, EC 2.2.1.7). Catalysed by 1-deoxy-D-xylulose-5-phosphate synthase: dxs (S23_53210).
(2) 1-Deoxy-D-xylulose 5-phosphate <=> 2-C-Methyl-D-erythritol 4-phosphate. 2-C-Methyl-D-erythritol 4-phosphate + NADP+ <=> 1-Deoxy-D-xylulose 5-phosphate + NADPH + H+ (R05688, EC 1.1.1.267). Catalysed by 1-deoxy-D-xylulose-5-phosphate reductoisomerase: dxr (S23_33330).
(3) 2-C-Methyl-D-erythritol 4-phosphate <=> 4-(Cytidine 5'-diphospho)-2-C-methyl-D-erythritol. 2-C-Methyl-D-erythritol 4-phosphate + CTP <=> 4-(Cytidine 5'-diphospho)-2-C-methyl-D-erythritol + Diphosphate (R05633, EC 2.7.7.60). Catalysed by 2-C-methyl-D-erythritol 4-phosphate cytidylyltransferase / 2-C-methyl-D-erythritol 2,4-cyclodiphosphate synthase: S23_36960.
(4) 4-(Cytidine 5'-diphospho)-2-C-methyl-D-erythritol <=> 2-Phospho-4-(cytidine 5'-diphospho)-2-C-methyl-D-erythritol. 4-(Cytidine 5'-diphospho)-2-C-methyl-D-erythritol + ATP <=> 2-Phospho-4-(cytidine 5'-diphospho)-2-C-methyl-D-erythritol + ADP (R05634, EC 2.7.1.148). Catalysed by 4-diphosphocytidyl-2-C-methyl-D-erythritol kinase: ipk (S23_54580).
(5) 2-Phospho-4-(cytidine 5'-diphospho)-2-C-methyl-D-erythritol <=> 2-C-Methyl-D-erythritol 2,4-cyclodiphosphate. 2-Phospho-4-(cytidine 5'-diphospho)-2-C-methyl-D-erythritol <=> 2-C-Methyl-D-erythritol 2,4-cyclodiphosphate + CMP (R05637, EC 4.6.1.12). Catalysed by 2-C-methyl-D-erythritol 4-phosphate cytidylyltransferase / 2-C-methyl-D-erythritol 2,4-cyclodiphosphate synthase: S23_36960.
(6) 2-C-Methyl-D-erythritol 2,4-cyclodiphosphate <=> 1-Hydroxy-2-methyl-2-butenyl 4-diphosphate. 2-C-Methyl-D-erythritol 2,4-cyclodiphosphate + 2 Reduced ferredoxin <=> 1-Hydroxy-2-methyl-2-butenyl 4-diphosphate + H2O + 2 Oxidized ferredoxin (R08689, EC 1.17.7.1). Catalysed by (E)-4-hydroxy-3-methylbut-2-enyl-diphosphate synthase: gcpE (S23_68770). Alternatively: 1-Hydroxy-2-methyl-2-butenyl 4-diphosphate + H2O + Oxidized flavodoxin <=> 2-C-Methyl-D-erythritol 2,4-cyclodiphosphate + Reduced flavodoxin (R10859, EC 1.17.7.3). Catalysed by (E)-4-hydroxy-3-methylbut-2-enyl-diphosphate synthase: gcpE.
(7) 1-Hydroxy-2-methyl-2-butenyl 4-diphosphate <=> Isopentenyl diphosphate. 1-Hydroxy-2-methyl-2-butenyl 4-diphosphate + 2 Reduced ferredoxin + 2 H+ <=> Isopentenyl diphosphate + 2 Oxidized ferredoxin + H2O (R05884, EC 1.17.7.4). Catalysed by 4-hydroxy-3-methylbut-2-en-1-yl diphosphate reductase: S23_49890, S23_64870.
(8) Isopentenyl diphosphate <=> Dimethylallyl diphosphate. Reaction R01123. No gene is listed for this step.

[Lysine biosynthesis, DAP aminotransferase pathway, aspartate => lysine (module M00527, partly present)]
(1) L-Aspartate <=> 4-Phospho-L-aspartate. Reaction R00480 (lysC), as in step 1 of module M00018.
(2) 4-Phospho-L-aspartate <=> L-Aspartate 4-semialdehyde. Reaction R02291 (asd), as in step 2 of module M00018.
(3) L-Aspartate 4-semialdehyde <=> (2S,4S)-4-Hydroxy-2,3,4,5-tetrahydrodipicolinate. L-Aspartate 4-semialdehyde + Pyruvate <=> (2S,4S)-4-Hydroxy-2,3,4,5-tetrahydrodipicolinate + H2O (R10147, EC 4.3.3.7). Catalysed by 4-hydroxy-tetrahydrodipicolinate synthase: dapA (S23_15290), S23_29460, dapA (S23_31390), S23_31970, S23_59000, S23_59850, S23_65940.
(4) (2S,4S)-4-Hydroxy-2,3,4,5-tetrahydrodipicolinate <=> 2,3,4,5-Tetrahydrodipicolinate. 2,3,4,5-Tetrahydrodipicolinate + NAD+ + H2O <=> (2S,4S)-4-Hydroxy-2,3,4,5-tetrahydrodipicolinate + NADH + H+ (R04198, EC 1.17.1.8). Catalysed by 4-hydroxy-tetrahydrodipicolinate reductase: dapB (S23_01510). Alternatively: 2,3,4,5-Tetrahydrodipicolinate + NADP+ + H2O <=> (2S,4S)-4-Hydroxy-2,3,4,5-tetrahydrodipicolinate + NADPH + H+ (R04199, EC 1.17.1.8). Catalysed by 4-hydroxy-tetrahydrodipicolinate reductase: dapB.
(5) 2,3,4,5-Tetrahydrodipicolinate <=> LL-2,6-Diaminoheptanedioate. Reaction R07613. No gene is listed for this step.
(6) LL-2,6-Diaminoheptanedioate <=> meso-2,6-Diaminoheptanedioate (R02735, EC 5.1.1.7). Catalysed by diaminopimelate epimerase: dapF (S23_03640).
(7) meso-2,6-Diaminoheptanedioate <=> L-Lysine. meso-2,6-Diaminoheptanedioate <=> L-Lysine + CO2 (R00451, EC 4.1.1.20). Catalysed by diaminopimelate decarboxylase: lysA (S23_64100).

[Siroheme biosynthesis, glutamyl-tRNA => siroheme (module M00846, partly present)]
(1) L-Glutamyl-tRNA(Glu) <=> (S)-4-Amino-5-oxopentanoate. Reaction R04109. No gene is listed for this step.
(2) (S)-4-Amino-5-oxopentanoate <=> 5-Aminolevulinate. Reaction R02272 (S23_16770, S23_52580), as in step 3 of module M00121.
(3) 5-Aminolevulinate <=> Porphobilinogen. Reaction R00036 (S23_31710), as in step 4 of module M00121.
(4) Porphobilinogen <=> Hydroxymethylbilane. Reaction R00084 (hemC), as in step 5 of module M00121.
(5) Hydroxymethylbilane <=> Uroporphyrinogen III. Reaction R03165 (S23_02640, S23_22880), as in step 6 of module M00121.
(6) Uroporphyrinogen III <=> Precorrin 2. 2 S-Adenosyl-L-methionine + Uroporphyrinogen III <=> 2 S-Adenosyl-L-homocysteine + Precorrin 2 (R03194, EC 2.1.1.107). Catalysed by uroporphyrin-III C-methyltransferase / precorrin-2 dehydrogenase / sirohydrochlorin ferrochelatase: S23_10410; uroporphyrin-III C-methyltransferase: cobA (S23_47310).
(7) Precorrin 2 <=> Sirohydrochlorin. Precorrin 2 + NAD+ <=> Sirohydrochlorin + NADH + H+ (R03947, EC 1.3.1.76). Catalysed by uroporphyrin-III C-methyltransferase / precorrin-2 dehydrogenase / sirohydrochlorin ferrochelatase: S23_10410.
(8) Sirohydrochlorin <=> Siroheme. Siroheme + 2 H+ <=> Fe2+ + Sirohydrochlorin (R02864, EC 4.99.1.4). Catalysed by uroporphyrin-III C-methyltransferase / precorrin-2 dehydrogenase / sirohydrochlorin ferrochelatase: S23_10410.

[Ubiquinone biosynthesis, prokaryotes, chorismate (+ polyprenyl-PP) => ubiquinol (module M00117, partly present)]
(1) Chorismate <=> 4-Hydroxybenzoate. Reaction R01302. No gene is listed for this step.
(2) 4-Hydroxybenzoate + all-trans-Polyprenyl diphosphate <=> 4-Hydroxy-3-polyprenylbenzoate. all-trans-Polyprenyl diphosphate + 4-Hydroxybenzoate <=> 4-Hydroxy-3-polyprenylbenzoate + Diphosphate (R05000, EC 2.5.1.39). Catalysed by 4-hydroxybenzoate polyprenyltransferase: ubiA (S23_61480).
